One subsystem of Carnobacterium_maltaromaticum_S41_bc36_testmultiplegenomes (TheMEMOLab/SalmonMicrobialGenomeAtlas_SMGA), a genome-scale metabolic model of Carnobacterium maltaromaticum: 6 reactions and 11 genes.

reaction | equation | compartment | EC | gene rule | PMID
D-alanine transaminase | 2-Oxoglutarate + D-alanine <=> D-Glutamate + Pyruvate | cytosol | 2.6.1.21 | Carnobacterium_maltaromaticum_S41_bc36__testmultiplegenomes.RAST.CDS.1299 or Carnobacterium_maltaromaticum_S41_bc36__testmultiplegenomes.RAST.CDS.1298 | -
glutamate racemase | D-Glutamate <=> L-glutamate | cytosol | 5.1.1.3 | Carnobacterium_maltaromaticum_S41_bc36__testmultiplegenomes.RAST.CDS.2506 | -
Glutamine Synthetase | ATP + L-glutamate + Ammonium => ADP + L-glutamine + H+ + phosphate | cytosol | 6.3.1.2 | Carnobacterium_maltaromaticum_S41_bc36__testmultiplegenomes.RAST.CDS.2334 | -
glutaminase | L-glutamine + H2O => L-glutamate + Ammonium | cytosol | 1.4.1.13, 1.4.7.1, 3.5.1.2 | (Carnobacterium_maltaromaticum_S41_bc36__testmultiplegenomes.RAST.CDS.1956 or Carnobacterium_maltaromaticum_S41_bc36__testmultiplegenomes.RAST.CDS.1957) or Carnobacterium_maltaromaticum_S41_bc36__testmultiplegenomes.RAST.CDS.1958 | -
Glutamate Decarboxylase | L-glutamate + H+ => 4-Aminobutanoate + CO2 | cytosol | 4.1.1.15 | Carnobacterium_maltaromaticum_S41_bc36__testmultiplegenomes.RAST.CDS.4140 or Carnobacterium_maltaromaticum_S41_bc36__testmultiplegenomes.RAST.CDS.407 or Carnobacterium_maltaromaticum_S41_bc36__testmultiplegenomes.RAST.CDS.828 | -
glutamate dehydrogenase (NADP) | L-glutamate + H2O + NADP+ <=> 2-Oxoglutarate + H+ + NADPH + Ammonium | cytosol | 1.4.1.13, 1.4.1.3, 1.4.1.4 | Carnobacterium_maltaromaticum_S41_bc36__testmultiplegenomes.RAST.CDS.1565 | -

Genes: Carnobacterium_maltaromaticum_S41_bc36__testmultiplegenomes.RAST.CDS.1299, Carnobacterium_maltaromaticum_S41_bc36__testmultiplegenomes.RAST.CDS.1298, Carnobacterium_maltaromaticum_S41_bc36__testmultiplegenomes.RAST.CDS.2334, Carnobacterium_maltaromaticum_S41_bc36__testmultiplegenomes.RAST.CDS.4140, Carnobacterium_maltaromaticum_S41_bc36__testmultiplegenomes.RAST.CDS.407, Carnobacterium_maltaromaticum_S41_bc36__testmultiplegenomes.RAST.CDS.828, Carnobacterium_maltaromaticum_S41_bc36__testmultiplegenomes.RAST.CDS.1565, Carnobacterium_maltaromaticum_S41_bc36__testmultiplegenomes.RAST.CDS.1956, Carnobacterium_maltaromaticum_S41_bc36__testmultiplegenomes.RAST.CDS.1957, Carnobacterium_maltaromaticum_S41_bc36__testmultiplegenomes.RAST.CDS.1958, Carnobacterium_maltaromaticum_S41_bc36__testmultiplegenomes.RAST.CDS.2506

Subsystem: Glutamate metabolism